Path2Models BMID000000141728: Betalain biosynthesis
Organism: Methanosphaerula palustris (strain ATCC BAA-1556 / DSM 19958 / E1-9c)
1 reaction and 1 gene.
The model assigns no subsystems; reactions are grouped by the KEGG pathway of their KEGG reaction, so a group may be only a fragment of its pathway. Arrows are two-way because the pipeline did not curate directions.

1. 3,4-Dihydroxy-L-phenylalanine carboxy-lyase (MNXR159_i), EC 4.1.1.25, 4.1.1.28
   H(+) + L-dopa zwitterion <=> CO(2) + dopamine  (intracellular)
   Genes: mfnA [Mpal_2080]